AGORA2 Streptococcus mutans B: Nucleotide sugar metabolism
Organism: Streptococcus mutans B
4 reactions and 8 genes.

1. CDP-3,6-dideoxy-D-glucose 2-epimerase (DDOGE)
   CDP-3,6-dideoxy-D-glucose <-> CDP-3,6-dideoxy-D-mannose  (cytosol)
   Genes: wecB or SMU95_RS06950

2. Glucose-1-Phosphate Thymidylyltransferase (G1PTT), EC 2.7.7.24
   dTTP + D-Glucose 1-phosphate + H+ -> dTDP-glucose(2-) + Diphosphate  (cytosol)
   Genes: SMU95_RS06855 or rfbA

3. DTDPglucose 4, 6-Dehydratase (TDPGDH), EC 4.2.1.46
   dTDP-glucose(2-) -> dTDP-4-dehydro-6-deoxy-alpha-D-glucose(2-) + H2O  (cytosol)
   Genes: WP_002273831.1 or SMU95_RS06865

4. ATP:D-ribose-5-phosphate 1-phosphotransferase (R5PPT)
   ATP + alpha-D-Ribose 5-phosphate <-> ADP + H+ + D-Ribose 1,5-bisphosphate  (cytosol)
   Genes: WP_002262254.1 or SMU95_RS03890